Fatty acid degradation - Staphylococcus aureus subsp. aureus 55/2053
KEGG pathway saua00071
Organism: Staphylococcus aureus subsp. aureus 55/2053 (Prokaryotes > Bacteria > Bacilli > Staphylococcus)
Genes are placed on KEGG's reference pathway by orthology. The organism may not use every step.
Class: Metabolism > Lipid metabolism

Reactions
  (S)-3-Hydroxyhexadecanoyl-CoA <=> 3-Oxopalmitoyl-CoA. (S)-3-Hydroxyhexadecanoyl-CoA + NAD+ <=> 3-Oxopalmitoyl-CoA + NADH + H+ (R04737, EC 1.1.1.35). Catalysed by 3-hydroxyacyl-CoA dehydrogenase: SAAG_00711.
  3-Oxopalmitoyl-CoA <=> Tetradecanoyl-CoA + Acetyl-CoA. Tetradecanoyl-CoA + Acetyl-CoA <=> CoA + 3-Oxopalmitoyl-CoA (R03991, EC 2.3.1.16). Catalysed by acetyl-CoA acyltransferase: SAAG_00710.
  (S)-3-Hydroxytetradecanoyl-CoA <=> 3-Oxotetradecanoyl-CoA. (S)-3-Hydroxytetradecanoyl-CoA + NAD+ <=> 3-Oxotetradecanoyl-CoA + NADH (R04739, EC 1.1.1.35). Catalysed by 3-hydroxyacyl-CoA dehydrogenase: SAAG_00711.
  3-Oxotetradecanoyl-CoA <=> Lauroyl-CoA + Acetyl-CoA. Lauroyl-CoA + Acetyl-CoA <=> CoA + 3-Oxotetradecanoyl-CoA (R03858, EC 2.3.1.16). Catalysed by acetyl-CoA acyltransferase: SAAG_00710.
  (S)-3-Hydroxydodecanoyl-CoA <=> 3-Oxododecanoyl-CoA. (S)-3-Hydroxydodecanoyl-CoA + NAD+ <=> 3-Oxododecanoyl-CoA + NADH + H+ (R04741, EC 1.1.1.35). Catalysed by 3-hydroxyacyl-CoA dehydrogenase: SAAG_00711.
  3-Oxododecanoyl-CoA <=> Decanoyl-CoA + Acetyl-CoA. Decanoyl-CoA + Acetyl-CoA <=> CoA + 3-Oxododecanoyl-CoA (R04742, EC 2.3.1.16). Catalysed by acetyl-CoA acyltransferase: SAAG_00710.
  (S)-Hydroxydecanoyl-CoA <=> 3-Oxodecanoyl-CoA. (S)-Hydroxydecanoyl-CoA + NAD+ <=> 3-Oxodecanoyl-CoA + NADH + H+ (R04743, EC 1.1.1.35). Catalysed by 3-hydroxyacyl-CoA dehydrogenase: SAAG_00711.
  3-Oxodecanoyl-CoA <=> Octanoyl-CoA + Acetyl-CoA. Octanoyl-CoA + Acetyl-CoA <=> CoA + 3-Oxodecanoyl-CoA (R03778, EC 2.3.1.16). Catalysed by acetyl-CoA acyltransferase: SAAG_00710.
  (S)-3-Hydroxyoctanoyl-CoA <=> 3-Oxooctanoyl-CoA. (S)-3-Hydroxyoctanoyl-CoA + NAD+ <=> 3-Oxooctanoyl-CoA + NADH + H+ (R04745, EC 1.1.1.35). Catalysed by 3-hydroxyacyl-CoA dehydrogenase: SAAG_00711.
  3-Oxooctanoyl-CoA <=> Hexanoyl-CoA + Acetyl-CoA. Hexanoyl-CoA + Acetyl-CoA <=> CoA + 3-Oxooctanoyl-CoA (R04747, EC 2.3.1.16). Catalysed by acetyl-CoA acyltransferase: SAAG_00710.
  (S)-Hydroxyhexanoyl-CoA <=> 3-Oxohexanoyl-CoA. (S)-Hydroxyhexanoyl-CoA + NAD+ <=> 3-Oxohexanoyl-CoA + NADH + H+ (R04748, EC 1.1.1.35). Catalysed by 3-hydroxyacyl-CoA dehydrogenase: SAAG_00711.
  3-Oxohexanoyl-CoA <=> Butanoyl-CoA + Acetyl-CoA. Acetyl-CoA + Butanoyl-CoA <=> CoA + 3-Oxohexanoyl-CoA (R01177, EC 2.3.1.16, 2.3.1.9). Catalysed by acetyl-CoA C-acetyltransferase: SAAG_00842, SAAG_00997; acetyl-CoA acyltransferase: SAAG_00710.
  (S)-3-Hydroxybutanoyl-CoA <=> Acetoacetyl-CoA. (S)-3-Hydroxybutanoyl-CoA + NAD+ <=> Acetoacetyl-CoA + NADH + H+ (R01975, EC 1.1.1.35). Catalysed by 3-hydroxyacyl-CoA dehydrogenase: SAAG_00711.
  Acetoacetyl-CoA <=> Acetyl-CoA. 2 Acetyl-CoA <=> CoA + Acetoacetyl-CoA (R00238, EC 2.3.1.16, 2.3.1.9). Catalysed by acetyl-CoA C-acetyltransferase: SAAG_00842, SAAG_00997; acetyl-CoA acyltransferase: SAAG_00710.
  Hexadecanoic acid <=> Palmitoyl-CoA. ATP + Hexadecanoic acid + CoA <=> AMP + Palmitoyl-CoA + Diphosphate (R01280, EC 6.2.1.3). Catalysed by long-chain-fatty-acid---CoA ligase: SAAG_00713.
  Glutaryl-CoA => Crotonoyl-CoA. Glutaryl-CoA + FAD <=> FADH2 + Crotonoyl-CoA + CO2 (R02487, EC 1.3.8.6). Catalysed by glutaryl-CoA dehydrogenase: SAAG_00712.
  Primary alcohol <=> Aldehyde. Primary alcohol + NAD+ <=> Aldehyde + NADH + H+ (R00623, EC 1.1.1.1). Catalysed by acetaldehyde dehydrogenase / alcohol dehydrogenase: SAAG_00631; alcohol dehydrogenase, propanol-preferring: SAAG_01028.
  Aldehyde <=> Fatty acid. Aldehyde + NAD+ + H2O <=> Fatty acid + NADH + H+ (R00631, EC 1.2.1.3). Catalysed by aldehyde dehydrogenase (NAD+): SAAG_00650, SAAG_02336.

Modules complete in this genome
  beta-Oxidation, acyl-CoA synthesis (M00086)
